One subsystem of blankName (saracardoso/Metabolic_Models), a genome-scale metabolic model of Homo sapiens: 230 reactions and 97 genes (part 1 of 2).

- cholesterol + H+ + NADPH + O2 => 7alpha-hydroxycholesterol + H2O + NADP+ in the endoplasmic reticulum. MAR01581 (EC 1.14.13.17), encoded by CYP7A1. PMID 1591235, 2106520, 7288293. Closed in the default model.
- 7alpha-hydroxycholesterol + NAD+ => 7alpha-hydroxycholest-4-en-3-one + H+ + NADH in the endoplasmic reticulum. MAR01584 (EC 1.1.1.181), encoded by HSD3B7. Closed in the default model.
- 7alpha-hydroxycholest-4-en-3-one + H+ + NADPH + O2 => 7alpha,12alpha-dihydroxycholest-4-en-3-one + H2O + NADP+ in the endoplasmic reticulum. MAR01589 (EC 1.14.13.95), encoded by CYP8B1. PMID 1591235, 6806291. Closed in the default model.
- 7alpha-hydroxycholest-4-en-3-one + H+ + NADH + O2 => 7alpha,12alpha-dihydroxycholest-4-en-3-one + H2O + NAD+ in the endoplasmic reticulum. MAR01590 (EC 1.14.13.95), encoded by CYP8B1. Closed in the default model.
- 25-hydroxycholesterol + NADP+ <=> 7alpha-hydroxycholest-4-en-3-one + H+ + NADPH in the endoplasmic reticulum. Cholest-5-Ene-3Beta, 7Alpha-Diol:NAD+ 3-Oxidoreductase Bile Acid Biosynthesis (EC 1.1.1.181), encoded by HSD3B7. PMID 12679481.
- 7alpha-hydroxycholesterol + NADP+ => 7alpha-hydroxycholest-4-en-3-one + H+ + NADPH in the endoplasmic reticulum. MAR01585 (EC 1.1.1.181), encoded by HSD3B7. PMID 12679481. Closed in the default model.
- 7alpha,12alpha-dihydroxycholest-4-en-3-one + H+ + NADPH => 7alpha,12alpha-dihydroxy-5beta-cholestan-3-one + NADP+ in the cytosol. MAR01595 (EC 1.3.1.3, 1.3.99.6), encoded by AKR1D1. PMID 7508385. Closed in the default model.
- 7alpha,12alpha-dihydroxy-5beta-cholestan-3-one + H+ + NADH => 5beta-cholestan-3alpha,7alpha,12alpha-triol + NAD+ in the cytosol. MAR01598 (EC 1.1.1.50), encoded by AKR1C4. PMID 1591235, 3459552. Closed in the default model.
- 5beta-cholestan-3alpha,7alpha,12alpha-triol + H+ + NADPH + O2 => 5beta-cholestane-3alpha,7alpha,12alpha,26-tetrol + H2O + NADP+ in the cytosol. MAR01604 (EC 1.14.13.15), encoded by CYP27A1. PMID 1591235, 271969, 4026854, 7077149. Closed in the default model.
- 5beta-cholestane-3alpha,7alpha,12alpha,26-tetrol + NAD+ => 3alpha,7alpha,12alpha-trihydroxy-5beta-cholestan-26-al + H+ + NADH in the cytosol. MAR01608 (EC 1.14.13.15), encoded by CYP27A1. PMID 1591235, 6338006. Closed in the default model.
- 3alpha,7alpha,12alpha-trihydroxy-5beta-cholestan-26-al + H2O + NAD+ => 3alpha,7alpha,12alpha-trihydroxy-5beta-cholestanate + 2 H+ + NADH in the cytosol. MAR01611 (EC 1.14.13.15), encoded by CYP27A1. PMID 1591235, 5723340, 5914340. Closed in the default model.
- 3alpha,7alpha,12alpha-trihydroxy-5beta-cholestanate + ATP + CoA => 25(R)THCA-CoA + AMP + PPi in the cytosol. MAR01627 (EC 6.2.1.7), encoded by SLC27A5 or SLC27A2. PMID 10479480, 10749848, 11980911.
- 3alpha,7alpha,12alpha-trihydroxy-5beta-cholestanate + 2 H+ + NADH => H2O + NAD+ + 3alpha,7alpha,12alpha-trihydroxy-5beta-cholestan-27-al in the cytosol. Aldehyde Dehydrogenase (NAD+) (EC 1.2.1.3), encoded by ALDH3A1 or ALDH9A1. PMID 1591235. Closed in the default model.
- H2O + NADP+ + 3alpha,7alpha,12alpha-trihydroxy-5beta-cholestan-27-al => 3alpha,7alpha,12alpha-trihydroxy-5beta-cholestanate + 2 H+ + NADPH in the cytosol. RE2626C, no gene assigned. PMID 9210654, 9660774. Closed in the default model.
- 3alpha,7alpha,12alpha-trihydroxy-5beta-cholestan-26-al + H+ + NADH => 5beta-cholestane-3alpha,7alpha,12alpha,27-tetraol + NAD+ in the cytosol. MAR01803 (EC 1.14.13.15), encoded by CYP27A1. PMID 9660774. Closed in the default model.
- 5beta-cholestane-3alpha,7alpha,12alpha,27-tetraol + H+ + NADPH + O2 => 5beta-cholestane-3alpha,7alpha,12alpha,27,27-pentaol + H2O + NADP+ in the cytosol. MAR01804 (EC 1.14.13.-), encoded by CYP2E1 or CYP27A1. PMID 9210654, 9660774. Closed in the default model.
- 5beta-cholestane-3alpha,7alpha,12alpha,27,27-pentaol => H2O + 3alpha,7alpha,12alpha-trihydroxy-5beta-cholestan-27-al in the cytosol. RE3252C, no gene assigned. PMID 9210654, 9660774. Closed in the default model.
- 5beta-cholestane-3alpha,7alpha,12alpha,26-tetrol + H+ + NADPH + O2 => 5beta-cholestane-3alpha,7alpha,12alpha,27,27-pentaol + H2O + NADP+ in the cytosol. RE3251C, no gene assigned. PMID 9210654, 9660774. Closed in the default model.
- 7alpha,12alpha-dihydroxy-5beta-cholestan-3-one + H+ + NADPH => 5beta-cholestan-3alpha,7alpha,12alpha-triol + NADP+ in the cytosol. MAR01599 (EC 1.1.1.50, 1.1.1.213), encoded by AKR1C2 or AKR1C1 or AKR1C3 or AKR1C4. PMID 1591235, 3459552. Closed in the default model.
- 5beta-cholestan-3alpha,7alpha,12alpha-triol + H+ + NADPH + O2 => 5beta-cholestane-3alpha,7alpha,12alpha,26-tetrol + H2O + NADP+ in the mitochondria. MAR01605 (EC 1.14.13.15), encoded by CYP27A1. PMID 1708392, 2019602, 9660774. Closed in the default model.
- 5beta-cholestane-3alpha,7alpha,12alpha,26-tetrol + NAD+ => 3alpha,7alpha,12alpha-trihydroxy-5beta-cholestan-26-al + H+ + NADH in the mitochondria. MAR01609 (EC 1.14.13.15), encoded by CYP27A1. Closed in the default model.
- 3alpha,7alpha,12alpha-trihydroxy-5beta-cholestan-26-al + NADH + O2 => 3alpha,7alpha,12alpha-trihydroxy-5beta-cholestanate + H2O + NAD+ in the mitochondria. MAR01613 (EC 1.14.13.15), encoded by CYP27A1. Closed in the default model.
- 3alpha,7alpha,12alpha-trihydroxy-5beta-cholestanate + 2 H+ + NADH => 3alpha,7alpha,12alpha-trihydroxy-5beta-cholestan-27-al + H2O + NAD+ in the mitochondria. Aldehyde Dehydrogenase (NAD+) (EC 1.2.1.3), encoded by ALDH2 or ALDH1B1 or ALDH7A1. PMID 1591235. Closed in the default model.
- 3alpha,7alpha,12alpha-trihydroxy-5beta-cholestan-27-al + H+ + NADH => 5beta-cholestane-3alpha,7alpha,12alpha,27-tetraol + NAD+ in the mitochondria. MAR01806 (EC 1.14.13.15), encoded by CYP27A1. PMID 9660774. Closed in the default model.
- 5beta-cholestane-3alpha,7alpha,12alpha,27-tetraol + H+ + NADPH + O2 => 5beta-cholestane-3alpha,7alpha,12alpha,27,27-pentaol + H2O + NADP+ in the mitochondria. MAR01805 (EC 1.14.13.-), encoded by CYP2E1 or CYP27A1. PMID 9210654, 9660774. Closed in the default model.
- 3alpha,7alpha,12alpha-trihydroxy-5beta-cholestan-27-al + H2O => 5beta-cholestane-3alpha,7alpha,12alpha,27,27-pentaol in the mitochondria. MAR01807 (EC 1.14.13.15), encoded by CYP27A1. PMID 9210654, 9660774. Closed in the default model.
- 3alpha,7alpha,12alpha-trihydroxy-5beta-cholestan-27-al + H2O + NADP+ => 3alpha,7alpha,12alpha-trihydroxy-5beta-cholestanate + 2 H+ + NADPH in the mitochondria. RE2626M, encoded by CYP27A1. PMID 9210654, 9660774. Closed in the default model.
- 3alpha,7alpha,12alpha-trihydroxy-5beta-cholestan-26-al + NADPH + O2 => 3alpha,7alpha,12alpha-trihydroxy-5beta-cholestanate + H2O + NADP+ in the mitochondria. MAR01614 (EC 1.14.13.15), encoded by CYP27A1. PMID 1708392, 9660774. Closed in the default model.
- 5beta-cholestane-3alpha,7alpha,12alpha,26-tetrol + NADP+ => 3alpha,7alpha,12alpha-trihydroxy-5beta-cholestan-26-al + H+ + NADPH in the mitochondria. MAR01610 (EC 1.14.13.15), encoded by CYP27A1. PMID 1708392, 9660774. Closed in the default model.
- 5beta-cholestane-3alpha,7alpha,12alpha,26-tetrol + NAD+ => 3alpha,7alpha,12alpha-trihydroxy-5beta-cholestan-27-al + H+ + NADH in the mitochondria. RE2625M (EC 1.14.13.67), encoded by CYP27A1. PMID 9660774. Closed in the default model.
- 5beta-cholestane-3alpha,7alpha,12alpha,26-tetrol + H+ + NADPH + O2 => 5beta-cholestane-3alpha,7alpha,12alpha,27,27-pentaol + H2O + NADP+ in the mitochondria. RE3251M, encoded by CYP27A1. PMID 9210654, 9660774. Closed in the default model.
- 3alpha,7alpha,12alpha-trihydroxy-5beta-cholestanate + ATP + CoA => 25(R)THCA-CoA + AMP + PPi in the endoplasmic reticulum. MAR01624 (EC 6.2.1.7), encoded by SLC27A5 or SLC27A2. PMID 10198260, 3183523, 8301225. Closed in the default model.
- 3alpha,7alpha,12alpha-trihydroxy-5beta-cholestanate + ATP + CoA => 25(R)THCA-CoA + AMP + PPi in the peroxisome. MAR01625 (EC 6.2.1.7), encoded by SLC27A5 or SLC27A2. Closed in the default model.
- 25(R)THCA-CoA => 25(S)THCA-CoA in the peroxisome. MAR01632 (EC 5.1.99.4), encoded by AMACR. PMID 11864182, 11060344, 10709654, 11060344, 11060344.
- 25(S)THCA-CoA + FADH2 + O2 => 3alpha,7alpha,12alpha-trihydroxy-5beta-cholest-24-enoyl-CoA + FAD + 2 H2O in the peroxisome. MAR01638 (EC 1.3.3.6, 1.17.99.-), encoded by ACOX3 or ACOX1. Closed in the default model.
- 3alpha,7alpha,12alpha-trihydroxy-5beta-cholest-24-enoyl-CoA + H2O => (24R,25R)3alpha,7alpha,12alpha,24-tetrahydroxy-5beta-cholestanoyl-CoA in the peroxisome. MAR01642 (EC 4.2.1.107), encoded by ACAA1 and EHHADH and HSD17B4. PMID 8902629. Closed in the default model.
- (24R,25R)3alpha,7alpha,12alpha,24-tetrahydroxy-5beta-cholestanoyl-CoA + NAD+ => 3alpha,7alpha,12alpha-trihydroxy-5beta-24-oxocholestanoyl-CoA + H+ + NADH in the peroxisome. MAR01646 (EC 1.1.1.35, 1.1.1.211), encoded by ACAA1 and EHHADH and HSD17B4. PMID 11330072. Closed in the default model.
- 3alpha,7alpha,12alpha-trihydroxy-5beta-24-oxocholestanoyl-CoA + CoA => choloyl-CoA + propanoyl-CoA in the peroxisome. MAR01652 (EC 2.3.1.176, 2.3.1.16), encoded by ACAA1 or SCP2 or MYO5B. PMID 1121274, 11356164, 6378901.
- choloyl-CoA + H2O => cholate + CoA + H+ in the peroxisome. MAR01663 (EC 3.1.2.27), encoded by ACOT8. PMID 11454857, 10944470, 10817395, 11673457. Closed in the default model.
- choloyl-CoA + taurine => CoA + taurocholate in the peroxisome. MAR01667 (EC 2.3.1.65), encoded by BAAT. PMID 10884298, 12239217, 12543708, 15026425, 3741411, 6884990.
- choloyl-CoA + glycine => CoA + glycocholate in the peroxisome. Bile Acid Coenzyme A: Amino Acid N-Acyltransferase (EC 2.3.1.65), encoded by BAAT. Closed in the default model.
- 3alpha,7alpha,12alpha-trihydroxy-5beta-cholest-24-enoyl-CoA + H+ + NADPH + O2 => 3alpha,7alpha,12alpha-trihydroxy-5beta-24-oxocholestanoyl-CoA + H2O + NADP+ in the peroxisome. Hydroxysteroid (17-Beta) Dehydrogenase 4 (EC 3.10.1.1), encoded by HSD17B4.
- 25(S)THCA-CoA + O2 => 3alpha,7alpha,12alpha-trihydroxy-5beta-cholest-24-enoyl-CoA + H2O2 in the peroxisome. MAR01639 (EC 1.3.3.6, 1.17.99.-), encoded by ACOX3 or ACOX1. PMID 11356170, 8943006.
- 25(R)THCA-CoA => 25(S)THCA-CoA in the mitochondria. MAR01635 (EC 5.1.99.4), encoded by AMACR. PMID 11864182, 11060344, 10709654, 11060344, 11060344.
- 25(S)THCA-CoA + O2 => 3alpha,7alpha,12alpha-trihydroxy-5beta-cholest-24-enoyl-CoA + H2O2 in the mitochondria. MAR01637 (EC 1.3.3.6, 1.17.99.-), encoded by ACOX3 or ACOX1. PMID 10709654.
- 3alpha,7alpha,12alpha-trihydroxy-5beta-24-oxocholestanoyl-CoA + CoA => choloyl-CoA + propanoyl-CoA in the mitochondria. MAR01653 (EC 2.3.1.176, 2.3.1.16), encoded by ACAA1 or SCP2 or MYO5B. PMID 1121274, 11356164, 6378901.
- choloyl-CoA + H2O => cholate + CoA + H+ in the mitochondria. MAR01662 (EC 3.1.2.27), encoded by ACOT8. PMID 11454857, 10944470, 10817395, 11673457.
- H2O + propanoyl-CoA => CoA + H+ + propanoate in the mitochondria. MAR03799 (EC 3.1.2.2), encoded by ACOT7 or ACOT2 or BAAT or ACOT4 or ACOT1 or ACOT6. PMID 11013297, 11013297. Closed in the default model.
- ATP [cytosol] + choloyl-CoA [cytosol] + H2O [cytosol] => ADP [cytosol] + choloyl-CoA [peroxisome] + H+ [cytosol] + Pi [cytosol]. MAR01659, encoded by IDH3G or PDZD4 or ABCD1 or SLC6A8 or PNCK or DUSP9 or SSR4 or SRPK3 or BCAP31 or PLXNB3 or L1CAM. PMID 18619829. Closed in the default model.
- choloyl-CoA + H2O => cholate + CoA + H+ in the cytosol. MAR01660 (EC 3.1.2.27), encoded by ACOT8. PMID 10884298. Closed in the default model.
- cholate + H2O + NADP+ => 3alpha,12alpha-dihydroxy-5beta-cholanate + H+ + NADPH + O2 in the cytosol. MAR01830 (EC 1.14.13.17), encoded by CYP7A1. PMID 12393855, 11344576. Closed in the default model.
- 3alpha,12alpha-dihydroxy-5beta-cholanate + ATP + CoA <=> AMP + deoxycholoyl-CoA + PPi in the cytosol. MAR01832 (EC 6.2.1.7), encoded by SLC27A5 or SLC27A2. PMID 6639941.
- CoA + H+ + taurodeoxycholate <=> deoxycholoyl-CoA + taurine in the cytosol. MAR01835 (EC 2.3.1.65), encoded by BAAT. PMID 11980911, 11980911, 10884298.
- deoxycholoyl-CoA + glycine => CoA + glycodeoxycholate in the cytosol. MAR10069, no gene assigned. Closed in the default model.
- glycodeoxycholate + PAPS => H+ + PAP + Glycodeoxycholic acid 3-sulfate in the cytosol. Glycodeoxycholic acid sulfotransferase (EC 2.8.2.14), encoded by SULT2A1. PMID 16949895, 19131563, 25210150. Closed in the default model.
- PAPS + taurolithocholate <=> H+ + PAP + sulfotaurolithocholate in the cytosol. MAR01843 (EC 2.8.2.14), encoded by SULT2A1.
- choloyl-CoA + taurine => CoA + taurocholate in the cytosol. MAR01668 (EC 2.3.1.65), encoded by BAAT. PMID 10884298, 12239217, 12543708, 15026425, 3741411, 6884990. Closed in the default model.
- PAPS + taurocholate => H+ + PAP + Taurocholic acid 3-sulfate in the cytosol. Taurocholic acid sulfotransferase (EC 2.8.2.14), encoded by SULT2A1. PMID 16949895, 19131563, 25210150. Closed in the default model.
- chenodeoxycholoyl-CoA + taurine => CoA + taurochenodeoxycholate in the cytosol. MAR01723 (EC 2.3.1.65), encoded by BAAT. PMID 12810727, 6884990.
- NADPH + O2 + taurochenodeoxycholate => H2O + NADP+ + Taurohyocholic acid; N-(3alpha,6alpha,7alpha-Trihydroxy-5beta-cholan-24-oyl)taurine in the cytosol. Taurochenodeoxycholic acid 6alpha-hydroxylase (EC 1.14.13.97), encoded by CYP3A4. PMID 10216279, 17263554. Closed in the default model.
- PAPS + taurochenodeoxycholate => H+ + PAP + Taurochenodeoxycholic acid 3-sulfate in the cytosol. Taurochenodeoxycholic acid sulfotransferase (EC 2.8.2.14), encoded by SULT2A1. PMID 16949895, 19131563, 25210150. Closed in the default model.
- AMP + H+ + PPi + taurolithocholate <=> ATP + lithocholate + taurine in the cytosol. MAR01841 (EC 6.2.1.-, 2.3.1.65), encoded by BAAT. PMID 11980911, 11980911.
- 2 H+ + lithocholate + NADPH + O2 => H2O + hyodeoxycholate + NADP+ in the cytosol. MAR01838 (EC 1.14.13.97), encoded by CYP3A4. Closed in the default model.
- hyodeoxycholate + UDP-glucuronate => H+ + UDP + Hyodeoxycholic acid-24glucuronide, HDCA-24G in the cytosol. UDP-Glucuronosyltransferase (UGT) cytosolic (hyodeoxycholic acid) (EC 2.4.1.17), encoded by UGT2A3 or UGT2A1 or UGT1A3. PMID 10529008, 8244999, 21995321, 23756265. Closed in the default model.
- hyodeoxycholate + UDP-glucuronate => H+ + UDP + Hyodeoxycholic acid-6glucuronide, HDCA-6G in the cytosol. UDP-Glucuronosyltransferase (UGT) cytosolic (hyodeoxycholic acid) (EC 2.4.1.17), encoded by UGT2A3 or UGT2B4 or UGT2B7 or UGT2A1. PMID 10529008, 8244999, 23756265. Closed in the default model.
- ATP + CoA + hyodeoxycholate => AMP + H+ + PPi + hyodeoxycholoyl-CoA in the cytosol. MAR10121 (EC 6.2.1.7), no gene assigned. Closed in the default model.
- H2O + hyodeoxycholoyl-CoA => CoA + hyodeoxycholate in the cytosol. MAR10122, no gene assigned. Closed in the default model.
- taurine + hyodeoxycholoyl-CoA => CoA + H+ + tauro-hyodeoxycholic acid in the cytosol. MAR10123, no gene assigned. Closed in the default model.
- glycine + hyodeoxycholoyl-CoA => CoA + H+ + glycohyodeoxycholic acid in the cytosol. MAR10124, no gene assigned. Closed in the default model.
- H+ + lithocholate + NADPH + O2 => 3alpha,12alpha-dihydroxy-5beta-cholanate + H2O + NADP+ in the cytosol. MAR01839 (EC 1.14.13.95), encoded by CYP8B1. PMID 11980911.
- 3alpha,12alpha-dihydroxy-5beta-cholanate + glycine + H+ => glycodeoxycholate + H2O in the cytosol. MAR01834 (EC 3.5.1.24), no gene assigned. Closed in the default model.
- 3alpha,12alpha-dihydroxy-5beta-cholanate + H+ + NADPH + O2 => 2 H2O + NADP+ + 3-dehydro-Deoxycholate in the cytosol. 3-dehydro-deoxycholic acid formation (EC 1.14.13.97), encoded by CYP3A4. PMID 15708356, 17263554. Closed in the default model.
- 3alpha,12alpha-dihydroxy-5beta-cholanate + UDP-glucuronate => UDP + Deoxycholic acid-24glucuronide, CDA-24G in the cytosol. UDP-Glucuronosyltransferase (UGT) cytosolic (deoxycholic acid) (EC 2.4.1.17), encoded by UGT2B7 or UGT2A1. PMID 23756265, 21995321. Closed in the default model.
- 3alpha,12alpha-dihydroxy-5beta-cholanate + UDP-glucuronate => UDP + Deoxycholic acid-3glucuronide, CDA-3G in the cytosol. UDP-Glucuronosyltransferase (UGT) cytosolic (deoxycholic acid) (EC 2.4.1.17), encoded by UGT2B7 or UGT2A1. PMID 23756265, 21995321. Closed in the default model.
- 3alpha,12alpha-dihydroxy-5beta-cholanate + PAPS => H+ + PAP + Deoxycholic acid 3-sulfate in the cytosol. Deoxycholic acid sulfotransferase (EC 2.8.2.14), encoded by SULT2A1. PMID 16949895, 19131563, 25210150. Closed in the default model.
- AMP + glycolithocholate + H+ + PPi <=> ATP + glycine + lithocholate in the cytosol. MAR01844 (EC 6.2.1.-, 2.3.1.65), encoded by BAAT. PMID 11980911, 11980911.
- choloyl-CoA + glycine => CoA + glycocholate in the cytosol. MAR01670 (EC 2.3.1.65), encoded by BAAT. PMID 10884298, 12239217, 12543708, 15026425, 3741411, 6884990.
- glycocholate + PAPS => H+ + PAP + Glycocholic acid 3-sulfate in the cytosol. Glycocholic acid sulfotransferase (EC 2.8.2.14), encoded by SULT2A1. PMID 16949895, 19131563, 25210150. Closed in the default model.
- chenodeoxycholoyl-CoA + glycine => CoA + glycochenodeoxycholate in the cytosol. MAR01722 (EC 2.3.1.65), encoded by BAAT. PMID 12810727, 6884990. Closed in the default model.
- glycochenodeoxycholate + PAPS => H+ + PAP + Glycochenodeoxycholic acid 3-sulfate in the cytosol. Glycochenodeoxycholic acid sulfotransferase (EC 2.8.2.14), encoded by SULT2A1. PMID 16949895, 19131563, 25210150. Closed in the default model.
- glycine + Ursodeoxycholyl Coenzyme A => CoA + glycoursodeoxycholate in the cytosol. Formation of Glycoursodeoxycholate, encoded by BAAT. PMID 11344576, 6631218. Closed in the default model.
- ATP [cytosol] + glycoursodeoxycholate [cytosol] + H2O [cytosol] => ADP [cytosol] + glycoursodeoxycholate [extracellular] + H+ [cytosol] + Pi [cytosol]. Transport of Bile Acid, Glycoursodeoxycholate, Active Transport, encoded by ABCB11 or ABCC3 or ABCC11. PMID 19498215. Closed in the default model.
- glycoursodeoxycholate + PAPS => H+ + PAP + Glycoursodeoxycholic acid 3-sulfate in the cytosol. Glycoursodeoxycholic acid sulfotransferase (EC 2.8.2.14), encoded by SULT2A1. PMID 16949895, 19131563, 25210150. Closed in the default model.
- glycine + hyocholoyl-CoA => CoA + H+ + glycohyocholic acid in the cytosol. MAR10108, no gene assigned. PMID 12810727, 6884990. Closed in the default model.
- glycine + dehydrocholoyl-CoA => CoA + H+ + glycodehydrocholic acid in the cytosol. MAR10114, no gene assigned. PMID 12810727, 6884990. Closed in the default model.
- glycine + ursodeoxycholoyl-CoA => CoA + glycoursodeoxycholate in the cytosol. MAR10131, no gene assigned.
- H+ + lithocholate + NADPH + O2 => 2 H2O + NADP+ + 3-dehydro-Lithocholate in the cytosol. 3-dehydro-lithocholic acid formation (EC 1.14.13.97), encoded by CYP3A4. PMID 15708356, 17263554. Closed in the default model.
- lithocholate + UDP-glucuronate => UDP + Lithocholic acid-24glucuronide, CDCA-24G in the cytosol. UDP-Glucuronosyltransferase (UGT) cytosolic (lithocholic acid) (EC 2.4.1.17), encoded by UGT2A3 or UGT2B7 or UGT2A1 or UGT1A3. PMID 17058234, 23756265, 25210150. Closed in the default model.
- lithocholate + UDP-glucuronate => UDP + Lithocholic acid-3glucuronide, CDCA-3G in the cytosol. UDP-Glucuronosyltransferase (UGT) cytosolic (lithocholic acid) (EC 2.4.1.17), encoded by UGT2A3 or UGT2B7 or UGT2A1. PMID 17058234, 23756265, 25210150, 16749861, 10529008, 21995321. Closed in the default model.
- lithocholate + PAPS => H+ + PAP + Lithocholic acid 3-sulfate in the cytosol. Lithocholic acid sulfotransferase (EC 2.8.2.14), encoded by SULT2A1. PMID 16949895, 19131563, 25210150. Closed in the default model.
- taurine + Ursodeoxycholyl Coenzyme A => CoA + tauroursodeoxycholate in the cytosol. Formation of Tauroursodeoxycholate, encoded by BAAT. PMID 11344576, 6631218. Closed in the default model.
- ATP [cytosol] + H2O [cytosol] + tauroursodeoxycholate [cytosol] => ADP [cytosol] + H+ [cytosol] + Pi [cytosol] + tauroursodeoxycholate [extracellular]. Transport of Bile Acid, Tauroursodeoxycholate, Active Transport, encoded by ABCB11 or ABCC3 or ABCC11. PMID 19498215. Closed in the default model.
- PAPS + tauroursodeoxycholate => H+ + PAP + Tauroursodeoxycholic acid 3-sulfate in the cytosol. Tauroursodeoxycholic acid sulfotransferase (EC 2.8.2.14), encoded by SULT2A1. PMID 16949895, 19131563, 25210150. Closed in the default model.
- taurine + omega-muricholoyl-CoA => CoA + H+ + tauro-omega-muricholic acid in the cytosol. MAR10099, no gene assigned. PMID 12810727, 6884990. Closed in the default model.
- taurine + hyocholoyl-CoA => CoA + H+ + taurohyocholic acid in the cytosol. MAR10107, no gene assigned. PMID 12810727, 6884990. Closed in the default model.
- taurine + dehydrocholoyl-CoA => CoA + H+ + taurodehydrocholic acid in the cytosol. MAR10113, no gene assigned. PMID 12810727, 6884990. Closed in the default model.
- taurine + ursodeoxycholoyl-CoA => CoA + tauroursodeoxycholate in the cytosol. MAR10130, no gene assigned.
- cholate + H+ + NADPH + O2 => 2 H2O + NADP+ + 3-Dehydrocholic acid; 3oxo-7alpha,12alpha-Dihydroxy-5beta-cholan-24-oic acid in the cytosol. 3-dehydrocholic acid formation (EC 1.14.13.97), encoded by CYP3A4. PMID 15708356, 17263554. Closed in the default model.
- cholate + UDP-glucuronate => UDP + Cholic acid-24glucuronide, CA-24G in the cytosol. UDP-Glucuronosyltransferase (UGT) cytosolic (cholic acid) (EC 2.4.1.17), encoded by UGT2A1. PMID 10529008, 8244999, 21995321, 23756265. Closed in the default model.
- cholate + PAPS => H+ + PAP + Cholic acid 3-sulfate in the cytosol. Cholic acid sulfotransferase (EC 2.8.2.14), encoded by SULT2A1. PMID 16949895, 19131563, 25210150. Closed in the default model.
- 7alpha-hydroxycholest-4-en-3-one + H+ + NADPH => 7alpha-hydroxy-5beta-cholestan-3-one + NADP+ in the cytosol. MAR01673 (EC 1.3.1.3, 1.3.99.6), encoded by AKR1D1. PMID 7508385. Closed in the default model.
- 7alpha-hydroxy-5beta-cholestan-3-one + H+ + NADPH => 5beta-cholestane-3alpha,7alpha-diol + NADP+ in the cytosol. MAR01676 (EC 1.1.1.213, 1.1.1.50), encoded by AKR1C2 or AKR1C1 or AKR1C3 or AKR1C4. PMID 1554355, 1591235, 3459552. Closed in the default model.
- 5beta-cholestane-3alpha,7alpha-diol + H+ + NADPH + O2 => 5beta-cholestane-3alpha,7alpha,26-triol + H2O + NADP+ in the cytosol. MAR01681 (EC 1.14.13.15), encoded by CYP27A1. PMID 1708392, 2019602, 9660774. Closed in the default model.
- 5beta-cholestane-3alpha,7alpha-diol + H+ + NADPH + O2 => H2O + NADP+ + 5beta-cholestane-3alpha,7alpha,27-triol in the cytosol. RE1826C (EC 1.1.1.1), no gene assigned. PMID 11454857. Closed in the default model.
- NAD+ + 5beta-cholestane-3alpha,7alpha,27-triol => 3alpha,7alpha-dihydroxy-5beta-cholestan-26-al + H+ + NADH in the cytosol. RE1804C (EC 1.5.3.11), no gene assigned. PMID 9660774. Closed in the default model.
- 3alpha,7alpha-dihydroxy-5beta-cholestan-26-al + H+ + NADH => 5beta-cholestane-3alpha,7alpha,26-triol + NAD+ in the cytosol. MAR01684 (EC 1.1.1.1), encoded by ADHFE1 or ADH6 or ADH1A or ADH7 or ADH1B or ADH5 or ADH4 or ADH1C. PMID 5487878, 6338006, 6379302. Closed in the default model.
- 3alpha,7alpha-dihydroxy-5beta-cholestan-26-al + H2O + NAD+ => 3alpha,7alpha-dihydroxy-5beta-cholestanate + 2 H+ + NADH in the cytosol. MAR01692 (EC 1.2.1.3), encoded by ALDH3A2 or ALDH2 or ALDH1B1 or ALDH9A1 or ALDH7A1. PMID 11182138, 8155713, 9538213. Closed in the default model.
- 3alpha,7alpha-dihydroxy-5beta-cholestanate + ATP + CoA => 25(R)DHCA-CoA + AMP + PPi in the cytosol. MAR01697 (EC 6.2.1.28, 6.2.1.7), encoded by SLC27A5 or SLC27A2. PMID 10479480, 10749848, 11980911.
- 25(R)DHCA-CoA + CoA + O2 => chenodeoxycholoyl-CoA + H2O + propanoyl-CoA in the cytosol. Propionyl Coenzyme A C2-Trimethyltridecanoyltransferase (EC 2.3.1.154), no gene assigned. PMID 10706581. Closed in the default model.
- chenodeoxycholoyl-CoA + H2O => chenodiol + CoA + H+ in the cytosol. MAR01718 (EC 3.1.2.2), encoded by ACOT7 or ACOT2 or BAAT or ACOT4 or ACOT1 or ACOT6. PMID 11673457, 11454857, 10944470, 10817395. Closed in the default model.
- AMP + chenodeoxycholoyl-CoA + PPi <=> ATP + chenodiol + CoA in the cytosol. MAR01726 (EC 6.2.1.7), encoded by SLC27A5 or SLC27A2. PMID 10749848, 10884298, 15026425, 438652, 6173037.
- chenodiol + PAPS => H+ + PAP + sulfochenodeoxycholate in the cytosol. MAR01729 (EC 2.8.2.14), encoded by SULT2A1.
- H2O + sulfochenodeoxycholate => chenodiol + H+ + sulfate in the cytosol. MAR01730 (EC 3.1.6.2), encoded by STS. PMID 1606923, 10049998. Closed in the default model.
- 3alpha,7alpha-dihydroxy-5beta-cholestan-26-al + H2O + NADP+ => 3alpha,7alpha-dihydroxy-5beta-cholestanate + 2 H+ + NADPH in the cytosol. RE1807C (EC 5.3.3.8), no gene assigned. PMID 9660774. Closed in the default model.
- 7alpha-hydroxy-5beta-cholestan-3-one + H+ + NADH => 5beta-cholestane-3alpha,7alpha-diol + NAD+ in the cytosol. MAR01678 (EC 1.1.1.50), encoded by AKR1C4. PMID 1554355, 1591235, 3459552. Closed in the default model.
- 5beta-cholestane-3alpha,7alpha-diol + H+ + NADPH + O2 => 5beta-cholestane-3alpha,7alpha,26-triol + H2O + NADP+ in the mitochondria. MAR01682 (EC 1.14.13.15), encoded by CYP27A1. PMID 1708392, 2019602, 9660774.

Subsystem: Bile acid biosynthesis